Pentose and glucuronate interconversions - Gordonia sp. PS3
KEGG pathway gop00040
Organism: Gordonia sp. PS3 (Prokaryotes > Bacteria > Actinomycetota > Gordonia)
Genes are placed on KEGG's reference pathway by orthology. The organism may not use every step.
Only part of this genome's gene assignments is listed here.
Class: Metabolism > Carbohydrate metabolism

Reactions
- D-Glucose 1-phosphate => UDP-glucose. UTP + D-Glucose 1-phosphate <=> Diphosphate + UDP-glucose (R00289, EC 2.7.7.9). Catalysed by UTP--glucose-1-phosphate uridylyltransferase: ACE11G_13805.
- D-Ribulose 5-phosphate <=> D-Xylulose 5-phosphate (R01529, EC 5.1.3.1). Catalysed by ribulose-phosphate 3-epimerase: rpe (ACE11G_09260).
